One subsystem of Path2Models BMID000000141623, a genome-scale metabolic model of Halorubrum lacusprofundi (strain ATCC 49239 / DSM 5036 / JCM 8891 / ACAM 34): 25 reactions and 27 genes.
The model assigns no subsystems; reactions are grouped by the KEGG pathway of their KEGG reaction, so a group may be only a fragment of its pathway. Arrows are two-way because the pipeline did not curate directions.

- H2O + citraconate(2-) ⇌ D-erythro-3-methylmalate(2-) in the intracellular. R03898 (EC 4.2.1.35), encoded by leuD or leuC or HLAC_RS05450 or HLAC_RS05455.
- NADH(2-) + CO(2) + 2-oxobutanoate ⇌ D-erythro-3-methylmalate(2-) + NAD(+) in the intracellular. (2R,3S)-3-methylmalate:NAD+ oxidoreductase (EC 1.1.1.85, 1.1.1.n5), encoded by HLAC_RS04305.
- H(+) + NADH(2-) + (2S)-2-isopropyl-3-oxosuccinate(2-) ⇌ NAD(+) + (2R,3S)-3-isopropylmalate(2-) in the intracellular. 3-Isopropylmalate:NAD+ oxidoreductase (EC 1.1.1.85), encoded by HLAC_RS04305 or MetaCyc_GIWW_890_MONOMER.
- (2R,3S)-3-isopropylmalate(2-) ⇌ 2-isopropylmaleate(2-) + H2O in the intracellular. 3-Isopropylmalate hydro-lyase (EC 4.2.1.33), encoded by leuD or leuC or HLAC_RS05450 or HLAC_RS05455 or MetaCyc_GIWW_891_MONOMER or MetaCyc_GIWW_1128_MONOMER or MetaCyc_GIWW_892_MONOMER or MetaCyc_GIWW_1127_MONOMER.
- (2S)-2-isopropylmalate(2-) ⇌ 2-isopropylmaleate(2-) + H2O in the intracellular. 2-Isopropylmalate hydro-lyase (EC 4.2.1.33), encoded by leuD or leuC or HLAC_RS05450 or HLAC_RS05455 or MetaCyc_GIWW_891_MONOMER or MetaCyc_GIWW_1128_MONOMER or MetaCyc_GIWW_892_MONOMER or MetaCyc_GIWW_1127_MONOMER.
- H(+) + NADH(2-) + NH4(+) + 4-methyl-2-oxopentanoate ⇌ L-leucine zwitterion + H2O + NAD(+) in the intracellular. L-leucine:NAD+ oxidoreductase (deaminating) (EC 1.4.1.9), encoded by HLAC_RS01740 or HLAC_RS02290.
- 4-methyl-2-oxopentanoate + L-glutamate ⇌ L-leucine zwitterion + 2-oxoglutarate in the intracellular. L-Leucine:2-oxoglutarate aminotransferase (EC 2.6.1.42, 2.6.1.6, 2.6.1.67), encoded by HLAC_RS01740 or HLAC_RS02290 or MetaCyc_GIWW_365_MONOMER.
- 3-methyl-2-oxobutanoate + L-glutamate ⇌ L-valine zwitterion + 2-oxoglutarate in the intracellular. L-Valine:2-oxoglutarate aminotransferase (EC 2.6.1.42, 2.6.1.6), encoded by HLAC_RS01740 or HLAC_RS02290 or MetaCyc_GIWW_365_MONOMER.
- 2-oxoglutarate + L-isoleucine zwitterion ⇌ (S)-3-methyl-2-oxovalerate + L-glutamate in the intracellular. L-Isoleucine:2-oxoglutarate aminotransferase (EC 2.6.1.42, 2.6.1.67), encoded by HLAC_RS01740 or HLAC_RS02290 or MetaCyc_GIWW_365_MONOMER.
- H2O + (S)-3-methyl-2-oxovalerate ⇌ (2R,3R)-2,3-dihydroxy-3-methylpentanoate in the intracellular. (R)-2,3-Dihydroxy-3-methylpentanoate hydro-lyase (EC 4.2.1.9), encoded by ilvD or MetaCyc_GIWW_1273_MONOMER.
- H(+) + (R)-3-hydroxy-3-methyl-2-oxopentanoate + NADPH ⇌ (2R,3R)-2,3-dihydroxy-3-methylpentanoate + NADP(+) in the intracellular. (R)-2,3-Dihydroxy-3-methylpentanoate:NADP+ oxidoreductase (isomerizing) (EC 1.1.1.86), encoded by ilvC.
- H(+) + 3-hydroxy-3-methyl-2-oxobutanoate + NADPH ⇌ NADP(+) + 2,3-dihydroxy-3-methylbutanoate in the intracellular. (R)-2,3-Dihydroxy-3-methylbutanoate:NADP+ oxidoreductase (isomerizing) (EC 1.1.1.86), encoded by ilvC.
- 2,3-dihydroxy-3-methylbutanoate ⇌ H2O + 3-methyl-2-oxobutanoate in the intracellular. 2,3-Dihydroxy-3-methylbutanoate hydro-lyase (EC 4.2.1.9), encoded by ilvD or MetaCyc_GIWW_1273_MONOMER.
- H2O + acetyl-CoA(4-) + 3-methyl-2-oxobutanoate ⇌ H(+) + CoA + (2S)-2-isopropylmalate(2-) in the intracellular. acetyl-CoA:3-methyl-2-oxobutanoate C-acetyltransferase (thioester-hydrolysing, carboxymethyl-forming) (EC 2.3.3.13, 4.1.3.12), encoded by HLAC_RS04335 or MetaCyc_GIWW_896_MONOMER.
- 3-methyl-2-oxobutanoate + L-alanine zwitterion ⇌ L-valine zwitterion + pyruvate in the intracellular. L-Valine:pyruvate aminotransferase (EC 2.6.1.66), encoded by HLAC_RS01740 or HLAC_RS02290.
- H2O + acetyl-CoA(4-) + pyruvate ⇌ H(+) + CoA + D-citramalate(2-) in the intracellular. R07399 (EC 2.3.1.182), encoded by HLAC_RS02920 or MetaCyc_GIWW_605_MONOMER.
- H2O + citraconate(2-) ⇌ D-citramalate(2-) in the intracellular. (R)-2-Methylmalate hydro-lyase (EC 4.2.1.35), encoded by leuD or leuC or HLAC_RS05450 or HLAC_RS05455.
- H(+) + 2-oxobutanoate + pyruvate ⇌ (S)-2-hydroxy-2-ethyl-3-oxobutanoate + CO(2) in the intracellular. pyruvate:2-oxobutanoate acetaldehydetransferase (decarboxylating) (EC 2.2.1.6, 4.1.3.18), encoded by ilvN or ilvB or HLAC_RS07615 or MetaCyc_GIWW_894_MONOMER.
- (S)-2-hydroxy-2-ethyl-3-oxobutanoate ⇌ (R)-3-hydroxy-3-methyl-2-oxopentanoate in the intracellular. (S)-2-Aceto-2-hydroxybutanoate:NADP+ oxidoreductase (isomerizing) (EC 1.1.1.86, 5.4.99.3), encoded by ilvC.
- H(+) + 2 pyruvate ⇌ CO(2) + 2-acetyllactate in the intracellular. pyruvate:pyruvate acetaldehydetransferase (decarboxylating) (EC 2.2.1.6, 4.1.3.18), encoded by ilvN or ilvB or HLAC_RS07615 or MetaCyc_GIWW_894_MONOMER.
- 3-hydroxy-3-methyl-2-oxobutanoate ⇌ 2-acetyllactate in the intracellular. 2-Acetolactate methylmutase (EC 1.1.1.86, 5.4.99.3), encoded by ilvC.
- H(+) + (2S)-2-isopropyl-3-oxosuccinate(2-) ⇌ CO(2) + 4-methyl-2-oxopentanoate in the intracellular. R01652 (EC 1.1.1.85), encoded by HLAC_RS04305.
- H(+) + NADH(2-) + NH4(+) + 3-methyl-2-oxobutanoate ⇌ L-valine zwitterion + H2O + NAD(+) in the intracellular. L-Valine:NAD+ oxidoreductase(deaminating) (EC 1.4.1.23, 1.4.1.9), encoded by HLAC_RS01740 or HLAC_RS02290.
- H2O + L-isoleucine zwitterion + NAD(+) ⇌ H(+) + NADH(2-) + NH4(+) + (S)-3-methyl-2-oxovalerate in the intracellular. L-Isoleucine:NAD+ oxidoreductase(deaminating) (EC 1.4.1.9), encoded by HLAC_RS01740 or HLAC_RS02290.
- NH4(+) + 2-oxobutanoate ⇌ L-threonine zwitterion in the intracellular. L-threonine ammonia-lyase (2-oxobutanoate-forming) (EC 4.3.1.19), encoded by ilvA or ilvA or MetaCyc_GIWW_299_MONOMER or MetaCyc_GIWW_361_MONOMER.

Subsystem: Valine, leucine and isoleucine biosynthesis